Microbial metabolism in diverse environments - Streptomyces griseochromogenes (part 3 of 3)
KEGG pathway sgs01120
Organism: Streptomyces griseochromogenes (Prokaryotes > Bacteria > Actinomycetota > Streptomyces)
Projected from a reference pathway through KEGG orthologs, so not all of it need apply to this organism.

## Further reactions
2,4,6/3,5-Pentahydroxycyclohexanone <=> 3D-3,5/4-Trihydroxycyclohexane-1,2-dione. 2,4,6/3,5-Pentahydroxycyclohexanone <=> 3D-3,5/4-Trihydroxycyclohexane-1,2-dione + H2O (R02782, EC 4.2.1.44). Catalysed by inosose dehydratase: AVL59_15575, AVL59_41305.
3D-3,5/4-Trihydroxycyclohexane-1,2-dione <=> 5-Deoxy-D-glucuronate. 3D-3,5/4-Trihydroxycyclohexane-1,2-dione + H2O <=> 5-Deoxy-D-glucuronate (R08603, EC 3.7.1.22). Catalysed by 3D-(3,5/4)-trihydroxycyclohexane-1,2-dione acylhydrolase (decyclizing): AVL59_15555, AVL59_41285.
5-Deoxy-D-glucuronate <=> 2-Deoxy-5-keto-D-gluconic acid (R08503, EC 5.3.1.30). Catalysed by 5-deoxy-glucuronate isomerase: AVL59_41290.
2-Deoxy-5-keto-D-gluconic acid <=> 2-Deoxy-5-keto-D-gluconic acid 6-phosphate. 2-Deoxy-5-keto-D-gluconic acid + ATP <=> 2-Deoxy-5-keto-D-gluconic acid 6-phosphate + ADP (R05661, EC 2.7.1.92). Catalysed by 5-dehydro-2-deoxygluconokinase: AVL59_41300.
Benzoyl phosphate <=> Benzoate. Benzoyl phosphate + H2O <=> Benzoate + Orthophosphate (R01421, EC 3.6.1.7). Catalysed by acylphosphatase: AVL59_09010, AVL59_18170.
Cholesterol <=> Cholest-4-en-3-one. Cholesterol + Oxygen <=> Cholest-4-en-3-one + Hydrogen peroxide (R01459, EC 1.1.3.6). Catalysed by cholesterol oxidase: AVL59_04660, AVL59_37670.
Cholest-4-en-3-one <=> Delta4-Dafachronic acid. Cholest-4-en-3-one + 6 Reduced ferredoxin + 6 H+ + 3 Oxygen <=> Delta4-Dafachronic acid + 6 Oxidized ferredoxin + 4 H2O (R11357, EC 1.14.15.29). Catalysed by cholest-4-en-3-one 26-monooxygenase: AVL59_38775.
Delta4-Dafachronic acid <=> (25S)-3-Oxocholest-4-en-26-oyl-CoA. ATP + Delta4-Dafachronic acid + CoA <=> AMP + Diphosphate + (25S)-3-Oxocholest-4-en-26-oyl-CoA (R10770, EC 6.2.1.42). Catalysed by 3-oxocholest-4-en-26-oate---CoA ligase: AVL59_27795.
(25S)-3-Oxocholest-4-en-26-oyl-CoA <=> 3-Oxocholest-4,24-dien-26-oyl-CoA. (25S)-3-Oxocholest-4-en-26-oyl-CoA + Acceptor <=> 3-Oxocholest-4,24-dien-26-oyl-CoA + Reduced acceptor (R13463, EC 1.3.99.-). Catalysed by 3-oxocholest-4-en-26-oyl-CoA dehydrogenase alpha subunit: AVL59_27935, AVL59_46740; 3-oxocholest-4-en-26-oyl-CoA dehydrogenase beta subunit: AVL59_00325, AVL59_46730.
(25R)-3-Oxocholest-4-en-26-oate <=> (25R)-3-Oxocholest-4-en-26-oyl-CoA. (25R)-3-Oxocholest-4-en-26-oate + ATP + CoA <=> (25R)-3-Oxocholest-4-en-26-oyl-CoA + AMP + Diphosphate (R13461, EC 6.2.1.42). Catalysed by 3-oxocholest-4-en-26-oate---CoA ligase: AVL59_27795.
Pyridoxine <=> Pyridoxal. Pyridoxine + NADP+ <=> Pyridoxal + NADPH + H+ (R01708, EC 1.1.1.65). Catalysed by pyridoxine 4-dehydrogenase: AVL59_26715, AVL59_27540.
Pyridoxamine <=> Pyridoxal. Pyridoxamine + H2O + Oxygen <=> Pyridoxal + Ammonia + Hydrogen peroxide (R01710, EC 1.4.3.5). Catalysed by pyridoxamine 5'-phosphate oxidase: AVL59_20905, AVL59_44360, AVL59_44555.
Pyridoxine <=> Pyridoxal. Pyridoxine + Oxygen <=> Pyridoxal + Hydrogen peroxide (R01711, EC 1.4.3.5). Catalysed by pyridoxamine 5'-phosphate oxidase: AVL59_20905, AVL59_44360, AVL59_44555.
L-Homoserine <=> O-Phospho-L-homoserine. ATP + L-Homoserine <=> ADP + O-Phospho-L-homoserine (R01771, EC 2.7.1.39). Catalysed by homoserine kinase: AVL59_07415.
O-Phospho-L-homoserine <=> L-Threonine. O-Phospho-L-homoserine + H2O <=> L-Threonine + Orthophosphate (R01466, EC 4.2.3.1). Catalysed by threonine synthase: AVL59_07410, AVL59_44935.
L-Threonine <=> Glycine. L-Threonine <=> Glycine + Acetaldehyde (R00751, EC 4.1.2.48). Catalysed by threonine aldolase: AVL59_23085, AVL59_30045.
L-Homoserine <=> L-Aspartate 4-semialdehyde. L-Homoserine + NAD+ <=> L-Aspartate 4-semialdehyde + NADH + H+ (R01773, EC 1.1.1.3). Catalysed by homoserine dehydrogenase: AVL59_07405, AVL59_44995.
L-Homoserine <=> L-Aspartate 4-semialdehyde. L-Homoserine + NADP+ <=> L-Aspartate 4-semialdehyde + NADPH + H+ (R01775, EC 1.1.1.3). Catalysed by homoserine dehydrogenase: AVL59_07405, AVL59_44995.
3-[(3aS,4S,7aS)-7a-Methyl-1,5-dioxo-octahydro-1H-inden-4-yl]propanoate <=> 3-[(3aS,4S,7aS)-7a-Methyl-1,5-dioxo-octahydro-1H-inden-4-yl]propanoyl-CoA. ATP + 3-[(3aS,4S,7aS)-7a-Methyl-1,5-dioxo-octahydro-1H-inden-4-yl]propanoate + CoA <=> AMP + Diphosphate + 3-[(3aS,4S,7aS)-7a-Methyl-1,5-dioxo-octahydro-1H-inden-4-yl]propanoyl-CoA (R10769, EC 6.2.1.41). Catalysed by HIP---CoA ligase: AVL59_44295.
(4R,7R)-4-Isopropenyl-7-methyl-2-oxo-oxepanone <=> (3R)-6-Hydroxy-3-isopropenyl-heptanoate. (4R,7R)-4-Isopropenyl-7-methyl-2-oxo-oxepanone + H2O <=> (3R)-6-Hydroxy-3-isopropenyl-heptanoate (R06390, EC 3.1.1.83). Catalysed by epsilon-lactone hydrolase: AVL59_18550, AVL59_21665.
epsilon-Caprolactone <=> 6-Hydroxyhexanoic acid. epsilon-Caprolactone + H2O <=> 6-Hydroxyhexanoic acid (R03751, EC 3.1.1.83). Catalysed by epsilon-lactone hydrolase: AVL59_18550, AVL59_21665.
N-Succinyl-LL-2,6-diaminoheptanedioate <=> LL-2,6-Diaminoheptanedioate. N-Succinyl-LL-2,6-diaminoheptanedioate + H2O <=> Succinate + LL-2,6-Diaminoheptanedioate (R02734, EC 3.5.1.18). Catalysed by succinyl-diaminopimelate desuccinylase: AVL59_06415, AVL59_42400.
LL-2,6-Diaminoheptanedioate <=> meso-2,6-Diaminoheptanedioate (R02735, EC 5.1.1.7). Catalysed by diaminopimelate epimerase: AVL59_10005.
meso-2,6-Diaminoheptanedioate <=> L-Lysine. meso-2,6-Diaminoheptanedioate <=> L-Lysine + CO2 (R00451, EC 4.1.1.20). Catalysed by diaminopimelate decarboxylase: AVL59_07400, AVL59_25705, AVL59_25995, AVL59_29095, AVL59_31215, AVL59_33220, AVL59_43125.
4-Hydroxy-3-methoxy-benzaldehyde <=> Vanillate. 4-Hydroxy-3-methoxy-benzaldehyde + NAD+ + H2O <=> Vanillate + NADH + H+ (R05699, EC 1.2.1.67). Catalysed by vanillin dehydrogenase: AVL59_24630.
L-Fuculose 1-phosphate <=> (S)-Lactaldehyde + Glycerone phosphate. L-Fuculose 1-phosphate <=> Glycerone phosphate + (S)-Lactaldehyde (R02262, EC 4.1.2.17). Catalysed by L-fuculose-phosphate aldolase: AVL59_36030.
D-Fructose <=> D-Fructose 1-phosphate. Protein N(pi)-phospho-L-histidine + D-Fructose <=> Protein histidine + D-Fructose 1-phosphate (R03232, EC 2.7.1.202). Catalysed by fructose PTS system EIIBC or EIIC component: AVL59_43850.
2-Carboxy-2,5-dihydro-5-oxofuran-2-acetate <=> 3-Carboxy-cis,cis-muconate (R03307, EC 5.5.1.2). Catalysed by 3-carboxy-cis,cis-muconate cycloisomerase: AVL59_14815.
2-Carboxy-2,5-dihydro-5-oxofuran-2-acetate <=> 2-Oxo-2,3-dihydrofuran-5-acetate. 2-Carboxy-2,5-dihydro-5-oxofuran-2-acetate <=> 2-Oxo-2,3-dihydrofuran-5-acetate + CO2 (R03470, EC 4.1.1.44). Catalysed by 4-carboxymuconolactone decarboxylase: AVL59_34505; 3-oxoadipate enol-lactonase / 4-carboxymuconolactone decarboxylase: AVL59_13525, AVL59_14810.
D-Allose 6-phosphate <=> D-Allulose 6-phosphate (R09030, EC 5.3.1.6). Catalysed by ribose 5-phosphate isomerase B: AVL59_27950, AVL59_40600.
3-Hydroxy-3-(4-methylpent-3-en-1-yl)glutaryl-CoA <=> 7-Methyl-3-oxo-6-octenoyl-CoA. 3-Hydroxy-3-(4-methylpent-3-en-1-yl)glutaryl-CoA <=> 7-Methyl-3-oxo-6-octenoyl-CoA + Acetate (R08090, EC 4.1.3.4). Catalysed by hydroxymethylglutaryl-CoA lyase: AVL59_41550.
7-Methyl-3-oxo-6-octenoyl-CoA <=> 5-Methylhex-4-enoyl-CoA + Acetyl-CoA. 7-Methyl-3-oxo-6-octenoyl-CoA + CoA <=> 5-Methylhex-4-enoyl-CoA + Acetyl-CoA (R08091, EC 2.3.1.16). Catalysed by acetyl-CoA acyltransferase: AVL59_37065, AVL59_38780, AVL59_11680, AVL59_32990, AVL59_38610.
(2E)-5-Methylhexa-2,4-dienoyl-CoA <=> 3-Hydroxy-5-methylhex-4-enoyl-CoA. (2E)-5-Methylhexa-2,4-dienoyl-CoA + H2O <=> 3-Hydroxy-5-methylhex-4-enoyl-CoA (R08093, EC 4.2.1.17). Catalysed by enoyl-CoA hydratase: AVL59_08205; 3-hydroxyacyl-CoA dehydrogenase / enoyl-CoA hydratase / 3-hydroxybutyryl-CoA epimerase: AVL59_14990.
3-Hydroxy-5-methylhex-4-enoyl-CoA <=> 5-Methyl-3-oxo-4-hexenoyl-CoA. 3-Hydroxy-5-methylhex-4-enoyl-CoA + NAD+ <=> 5-Methyl-3-oxo-4-hexenoyl-CoA + NADH + H+ (R08094, EC 1.1.1.35). Catalysed by 3-hydroxyacyl-CoA dehydrogenase / enoyl-CoA hydratase / 3-hydroxybutyryl-CoA epimerase: AVL59_14990.
5-Methyl-3-oxo-4-hexenoyl-CoA <=> 3-Methylcrotonyl-CoA. 5-Methyl-3-oxo-4-hexenoyl-CoA + CoA <=> 3-Methylcrotonyl-CoA + Acetyl-CoA (R08095, EC 2.3.1.16). Catalysed by acetyl-CoA acyltransferase: AVL59_37065, AVL59_38780, AVL59_11680, AVL59_32990, AVL59_38610.
4-Hydroxyphenylglyoxylate <=> 4-Hydroxybenzaldehyde. 4-Hydroxyphenylglyoxylate <=> 4-Hydroxybenzaldehyde + CO2 (R02672, EC 4.1.1.7). Catalysed by benzoylformate decarboxylase: AVL59_18300.
2-Chloromaleylacetate <=> 2-Maleylacetate. 2-Chloromaleylacetate + NADH <=> 2-Maleylacetate + NAD+ + Cl- (R05355, EC 1.3.1.32). Catalysed by maleylacetate reductase: AVL59_28980.
O-Phospho-L-serine <=> 3-Phosphonooxypyruvate. O-Phospho-L-serine + 2-Oxoglutarate <=> 3-Phosphonooxypyruvate + L-Glutamate (R04173, EC 2.6.1.52). Catalysed by phosphoserine aminotransferase: AVL59_44655.
2,3,4,5-Tetrahydrodipicolinate <=> (2S,4S)-4-Hydroxy-2,3,4,5-tetrahydrodipicolinate. 2,3,4,5-Tetrahydrodipicolinate + NAD+ + H2O <=> (2S,4S)-4-Hydroxy-2,3,4,5-tetrahydrodipicolinate + NADH + H+ (R04198, EC 1.17.1.8). Catalysed by 4-hydroxy-tetrahydrodipicolinate reductase: AVL59_09735.
2,3,4,5-Tetrahydrodipicolinate <=> (2S,4S)-4-Hydroxy-2,3,4,5-tetrahydrodipicolinate. 2,3,4,5-Tetrahydrodipicolinate + NADP+ + H2O <=> (2S,4S)-4-Hydroxy-2,3,4,5-tetrahydrodipicolinate + NADPH + H+ (R04199, EC 1.17.1.8). Catalysed by 4-hydroxy-tetrahydrodipicolinate reductase: AVL59_09735.
Protoanemonin <=> cis-Acetylacrylate. Protoanemonin + H2O <=> cis-Acetylacrylate (R05510, EC 3.1.1.45). Catalysed by carboxymethylenebutenolidase: AVL59_11780, AVL59_26855.
2-Bromomaleylacetate <=> 2-Maleylacetate. 2-Bromomaleylacetate + NADH + H+ <=> 2-Maleylacetate + NAD+ + Bromide (R07781, EC 1.3.1.32). Catalysed by maleylacetate reductase: AVL59_28980.
2,3,4,5-Tetrahydrodipicolinate <=> N-Succinyl-2-L-amino-6-oxoheptanedioate. Succinyl-CoA + 2,3,4,5-Tetrahydrodipicolinate + H2O <=> CoA + N-Succinyl-2-L-amino-6-oxoheptanedioate (R04365, EC 2.3.1.117). Catalysed by 2,3,4,5-tetrahydropyridine-2,6-dicarboxylate N-succinyltransferase: AVL59_29085, AVL59_36395.
N-Succinyl-LL-2,6-diaminoheptanedioate <=> N-Succinyl-2-L-amino-6-oxoheptanedioate. N-Succinyl-LL-2,6-diaminoheptanedioate + 2-Oxoglutarate <=> N-Succinyl-2-L-amino-6-oxoheptanedioate + L-Glutamate (R04475, EC 2.6.1.17). Catalysed by acetylornithine/N-succinyldiaminopimelate aminotransferase: AVL59_34455; N-succinyldiaminopimelate aminotransferase: AVL59_01830.
cis-4-Carboxymethylenebut-2-en-4-olide <=> 2-Maleylacetate. cis-4-Carboxymethylenebut-2-en-4-olide + H2O <=> 2-Maleylacetate (R03893, EC 3.1.1.45). Catalysed by carboxymethylenebutenolidase: AVL59_11780, AVL59_26855.
Parathion <=> Paraoxon. Parathion + [Reduced NADPH---hemoprotein reductase] + Oxygen <=> Paraoxon + [Oxidized NADPH---hemoprotein reductase] + Sulfur + H2O (R05259, EC 1.14.14.1). Catalysed by cytochrome P450 / NADPH-cytochrome P450 reductase: AVL59_10620.
1,2-Dichloroethane <=> 2-Chloroethanol. 1,2-Dichloroethane + H2O <=> 2-Chloroethanol + Hydrochloric acid (R05284, EC 3.8.1.5). Catalysed by haloalkane dehalogenase: AVL59_41435.
Chloroacetaldehyde <=> Chloroacetic acid. Chloroacetaldehyde + NAD+ + H2O <=> Chloroacetic acid + NADH + H+ (R05286, EC 1.2.1.3). Catalysed by aldehyde dehydrogenase (NAD+): AVL59_02700, AVL59_05305, AVL59_24260, AVL59_27550, AVL59_35225, AVL59_38675.
trans-1,3-Dichloropropene <=> trans-3-Chloro-2-propene-1-ol. trans-1,3-Dichloropropene + H2O <=> trans-3-Chloro-2-propene-1-ol + Hydrochloric acid (R05367, EC 3.8.1.5). Catalysed by haloalkane dehalogenase: AVL59_41435.
trans-3-Chloro-2-propene-1-ol <=> trans-3-Chloroallyl aldehyde. trans-3-Chloro-2-propene-1-ol + NAD+ <=> trans-3-Chloroallyl aldehyde + NADH + H+ (R05233, EC 1.1.1.1). Catalysed by S-(hydroxymethyl)glutathione dehydrogenase / alcohol dehydrogenase: AVL59_35220, AVL59_38570; alcohol dehydrogenase, propanol-preferring: AVL59_10665, AVL59_28615.
trans-3-Chloroallyl aldehyde <=> trans-3-Chloroacrylic acid. trans-3-Chloroallyl aldehyde + H2O <=> trans-3-Chloroacrylic acid + 2 H+ (R05237, EC 1.2.1.3). Catalysed by aldehyde dehydrogenase (NAD+): AVL59_02700, AVL59_05305, AVL59_24260, AVL59_27550, AVL59_35225, AVL59_38675.
cis-1,3-Dichloropropene <=> cis-3-Chloro-2-propene-1-ol. cis-1,3-Dichloropropene + H2O <=> cis-3-Chloro-2-propene-1-ol + Hydrochloric acid (R05368, EC 3.8.1.5). Catalysed by haloalkane dehalogenase: AVL59_41435.
cis-3-Chloro-2-propene-1-ol <=> cis-3-Chloroallyl aldehyde. cis-3-Chloro-2-propene-1-ol + NAD+ <=> cis-3-Chloroallyl aldehyde + NADH + H+ (R05234, EC 1.1.1.1). Catalysed by S-(hydroxymethyl)glutathione dehydrogenase / alcohol dehydrogenase: AVL59_35220, AVL59_38570; alcohol dehydrogenase, propanol-preferring: AVL59_10665, AVL59_28615.
cis-3-Chloroallyl aldehyde <=> cis-3-Chloroacrylic acid. cis-3-Chloroallyl aldehyde + H2O <=> cis-3-Chloroacrylic acid + 2 H+ (R05238, EC 1.2.1.3). Catalysed by aldehyde dehydrogenase (NAD+): AVL59_02700, AVL59_05305, AVL59_24260, AVL59_27550, AVL59_35225, AVL59_38675.
1,3,4,6-Tetrachloro-1,4-cyclohexadiene <=> 2,4,5-Trichloro-2,5-cyclohexadiene-1-ol. 1,3,4,6-Tetrachloro-1,4-cyclohexadiene + H2O <=> 2,4,5-Trichloro-2,5-cyclohexadiene-1-ol + Hydrochloric acid (R05369, EC 3.8.1.5). Catalysed by haloalkane dehalogenase: AVL59_41435.
2,4,5-Trichloro-2,5-cyclohexadiene-1-ol <=> 2,5-Dichloro-2,5-cyclohexadiene-1,4-diol. 2,4,5-Trichloro-2,5-cyclohexadiene-1-ol + H2O <=> 2,5-Dichloro-2,5-cyclohexadiene-1,4-diol + Hydrochloric acid (R05370, EC 3.8.1.5). Catalysed by haloalkane dehalogenase: AVL59_41435.
2,4-Dichlorophenol <=> 3,5-Dichlorocatechol. 2,4-Dichlorophenol + Oxygen + NADPH + H+ <=> 3,5-Dichlorocatechol + NADP+ + H2O (R03997, EC 1.14.13.20). Catalysed by 2,4-dichlorophenol 6-monooxygenase: AVL59_28985.
Benzoylacetyl-CoA <=> Benzoyl-CoA. Benzoylacetyl-CoA + CoA <=> Benzoyl-CoA + Acetyl-CoA (R05506, EC 2.3.1.16). Catalysed by acetyl-CoA acyltransferase: AVL59_37065, AVL59_38780, AVL59_11680, AVL59_32990, AVL59_38610.
3-(3-Hydroxyphenyl)propanoic acid <=> 3-(2,3-Dihydroxyphenyl)propanoate. 3-(3-Hydroxyphenyl)propanoic acid + Oxygen + NADH + H+ <=> 3-(2,3-Dihydroxyphenyl)propanoate + H2O + NAD+ (R06786, EC 1.14.13.127). Catalysed by 3-(3-hydroxy-phenyl)propionate hydroxylase: AVL59_09905, AVL59_10590.
Phenylpropanoate <=> cis-3-(Carboxy-ethyl)-3,5-cyclo-hexadiene-1,2-diol. Phenylpropanoate + Oxygen + NADH + H+ <=> cis-3-(Carboxy-ethyl)-3,5-cyclo-hexadiene-1,2-diol + NAD+ (R06782, EC 1.14.12.19). Catalysed by 3-phenylpropionate/trans-cinnamate dioxygenase ferredoxin reductase component: AVL59_19010, AVL59_37540, AVL59_39415; 3-phenylpropionate/trans-cinnamate dioxygenase ferredoxin component: AVL59_25805, AVL59_36430.
4-Chlorophenol <=> 4-Chlorocatechol. 4-Chlorophenol + Oxygen + NADPH + H+ <=> 4-Chlorocatechol + NADP+ + H2O (R05441, EC 1.14.13.20). Catalysed by 2,4-dichlorophenol 6-monooxygenase: AVL59_28985.
cis-2-Chloro-4-carboxymethylenebut-2-en-1,4-olide <=> 2-Chloromaleylacetate. cis-2-Chloro-4-carboxymethylenebut-2-en-1,4-olide + H2O <=> 2-Chloromaleylacetate (R05511, EC 3.1.1.45). Catalysed by carboxymethylenebutenolidase: AVL59_11780, AVL59_26855.
trans-4-Carboxymethylenebut-2-en-4-olide <=> 2-Maleylacetate. trans-4-Carboxymethylenebut-2-en-4-olide + H2O <=> 2-Maleylacetate (R06838, EC 3.1.1.45). Catalysed by carboxymethylenebutenolidase: AVL59_11780, AVL59_26855.
D-Mannonate <=> 2-Dehydro-3-deoxy-D-gluconate. D-Mannonate <=> 2-Dehydro-3-deoxy-D-gluconate + H2O (R05606, EC 4.2.1.8). Catalysed by mannonate dehydratase: AVL59_28835.
(4S,7R)-4-Isopropenyl-7-methyl-2-oxo-oxepanone <=> (3S)-6-Hydroxy-3-isopropenyl-heptanoate. (4S,7R)-4-Isopropenyl-7-methyl-2-oxo-oxepanone + H2O <=> (3S)-6-Hydroxy-3-isopropenyl-heptanoate (R06392, EC 3.1.1.83). Catalysed by epsilon-lactone hydrolase: AVL59_18550, AVL59_21665.
2,5-Dichloro-carboxymethylenebut-2-en-4-olide <=> 2,5-Dichloro-4-oxohex-2-enedioate. 2,5-Dichloro-carboxymethylenebut-2-en-4-olide + H2O <=> 2,5-Dichloro-4-oxohex-2-enedioate (R06835, EC 3.1.1.45). Catalysed by carboxymethylenebutenolidase: AVL59_11780, AVL59_26855.
2,5-Dichloro-4-oxohex-2-enedioate <=> 2-Chloro-3-oxoadipate. 2,5-Dichloro-4-oxohex-2-enedioate + 2 NADH + 2 H+ <=> 2-Chloro-3-oxoadipate + Hydrochloric acid + 2 NAD+ (R06848, EC 1.3.1.32). Catalysed by maleylacetate reductase: AVL59_28980.
1-Hydroxymethylnaphthalene <=> 1-Naphthaldehyde. 1-Hydroxymethylnaphthalene + NAD+ <=> 1-Naphthaldehyde + NADH + H+ (R06917, EC 1.1.1.1). Catalysed by S-(hydroxymethyl)glutathione dehydrogenase / alcohol dehydrogenase: AVL59_35220, AVL59_38570; alcohol dehydrogenase, propanol-preferring: AVL59_10665, AVL59_28615.
(2-Naphthyl)methanol <=> 2-Naphthaldehyde. (2-Naphthyl)methanol + NAD+ <=> 2-Naphthaldehyde + NADH + H+ (R06927, EC 1.1.1.1). Catalysed by S-(hydroxymethyl)glutathione dehydrogenase / alcohol dehydrogenase: AVL59_35220, AVL59_38570; alcohol dehydrogenase, propanol-preferring: AVL59_10665, AVL59_28615.
Phenylacetonitrile <=> 2-Phenylacetamide. Phenylacetonitrile + H2O <=> 2-Phenylacetamide (R07854, EC 4.2.1.84). Catalysed by nitrile hydratase subunit alpha: AVL59_29940; nitrile hydratase subunit beta: AVL59_29935.
2-Phenylacetamide <=> Phenylacetic acid. 2-Phenylacetamide + H2O <=> Phenylacetic acid + Ammonia (R02540, EC 3.5.1.4). Catalysed by amidase: AVL59_16080, AVL59_16395, AVL59_24060, AVL59_24070.
alpha-Oxo-benzeneacetic acid <=> Benzaldehyde. alpha-Oxo-benzeneacetic acid <=> Benzaldehyde + CO2 (R01764, EC 4.1.1.7). Catalysed by benzoylformate decarboxylase: AVL59_18300.
beta-1,2,3,4,5,6-Hexachlorocyclohexane <=> beta-2,3,4,5,6-Pentachlorocyclohexanol. beta-1,2,3,4,5,6-Hexachlorocyclohexane + H2O <=> beta-2,3,4,5,6-Pentachlorocyclohexanol + Hydrochloric acid (R07669, EC 3.8.1.5). Catalysed by haloalkane dehalogenase: AVL59_41435.
beta-2,3,4,5,6-Pentachlorocyclohexanol <=> beta-2,3,5,6-Tetrachloro-1,4-cyclohexanediol. beta-2,3,4,5,6-Pentachlorocyclohexanol + H2O <=> beta-2,3,5,6-Tetrachloro-1,4-cyclohexanediol + Hydrochloric acid (R07670, EC 3.8.1.5). Catalysed by haloalkane dehalogenase: AVL59_41435.
Bromoxynil <=> 3,5-Dibromo-4-hydroxybenzamide. Bromoxynil + H2O <=> 3,5-Dibromo-4-hydroxybenzamide (R07780, EC 4.2.1.84). Catalysed by nitrile hydratase subunit alpha: AVL59_29940; nitrile hydratase subunit beta: AVL59_29935.
Benzonitrile <=> Benzamide. Benzonitrile + H2O <=> Benzamide (R05596, EC 4.2.1.84). Catalysed by nitrile hydratase subunit alpha: AVL59_29940; nitrile hydratase subunit beta: AVL59_29935.
Benzamide <=> Benzoate. Benzamide + H2O <=> Benzoate + Ammonia (R05590, EC 3.5.1.4). Catalysed by amidase: AVL59_16080, AVL59_16395, AVL59_24060, AVL59_24070.
Trinitrotoluene <=> 4-Hydroxylamino-2,6-dinitrotoluene. Trinitrotoluene + 2 NADPH + 2 H+ <=> 4-Hydroxylamino-2,6-dinitrotoluene + 2 NADP+ + H2O (R08014, EC 1.-.-.-). Catalysed by N-ethylmaleimide reductase: AVL59_18950, AVL59_40350, AVL59_43020.
2,4-Diamino-6-nitrotoluene <=> 2,4-Diamino-6-hydroxylaminotoluene (R08034, EC 1.12.99.6). Catalysed by hydrogenase large subunit: AVL59_26450; hydrogenase small subunit: AVL59_26445.
Trinitrotoluene <=> 4-Hydroxylamino-2,6-dinitrotoluene. Trinitrotoluene + 2 NADH + 2 H+ <=> 4-Hydroxylamino-2,6-dinitrotoluene + 2 NAD+ + H2O (R08017, EC 1.-.-.-). Catalysed by N-ethylmaleimide reductase: AVL59_18950, AVL59_40350, AVL59_43020.
Trinitrotoluene <=> 2-Hydroxylamino-4,6-dinitrotoluene. Trinitrotoluene + 2 NADH + 2 H+ <=> 2-Hydroxylamino-4,6-dinitrotoluene + 2 NAD+ + H2O (R08042, EC 1.-.-.-). Catalysed by N-ethylmaleimide reductase: AVL59_18950, AVL59_40350, AVL59_43020.
5-Fluoromuconolactone <=> 2-Maleylacetate. 5-Fluoromuconolactone + H2O <=> 2-Maleylacetate + Hydrofluoric acid (R08120, EC 3.1.1.45). Catalysed by carboxymethylenebutenolidase: AVL59_11780, AVL59_26855.
4-Fluoromuconolactone <=> 2-Maleylacetate. 4-Fluoromuconolactone + H2O <=> 2-Maleylacetate + Hydrofluoric acid (R08121, EC 3.1.1.45). Catalysed by carboxymethylenebutenolidase: AVL59_11780, AVL59_26855.
L-Fucose <=> L-Fucono-1,5-lactone. L-Fucose + NAD+ <=> L-Fucono-1,5-lactone + NADH + H+ (R08926, EC 1.1.1.122). Catalysed by D-threo-aldose 1-dehydrogenase: AVL59_16170.
L-Fucono-1,5-lactone <=> L-Fuconate. L-Fucono-1,5-lactone + H2O <=> L-Fuconate (R10689, EC 3.1.1.120). Catalysed by L-fucono-1,5-lactonase: AVL59_16180.
L-Fuconate <=> 2-Dehydro-3-deoxy-L-fuconate. L-Fuconate <=> 2-Dehydro-3-deoxy-L-fuconate + H2O (R03688, EC 4.2.1.68). Catalysed by L-fuconate dehydratase: AVL59_16160.
2,3,5-Trichlorodienelactone <=> 2,3,5-Trichloromaleylacetate. 2,3,5-Trichlorodienelactone + H2O <=> 2,3,5-Trichloromaleylacetate (R09136, EC 3.1.1.45). Catalysed by carboxymethylenebutenolidase: AVL59_11780, AVL59_26855.
2,3,5-Trichloromaleylacetate <=> 2,4-Dichloro-3-oxoadipate. 2,3,5-Trichloromaleylacetate + 2 NADH + 2 H+ <=> 2,4-Dichloro-3-oxoadipate + 2 NAD+ + Hydrochloric acid (R09137, EC 1.3.1.32). Catalysed by maleylacetate reductase: AVL59_28980.
2,3,5-Trichloromaleylacetate <=> 2,4-Dichloro-3-oxoadipate. 2,3,5-Trichloromaleylacetate + 2 NADPH + 2 H+ <=> 2,4-Dichloro-3-oxoadipate + 2 NADP+ + Hydrochloric acid (R09138, EC 1.3.1.32). Catalysed by maleylacetate reductase: AVL59_28980.
3-Chloro-2-methyldienelactone <=> 3-Chloro-2-methylmaleylacetate. 3-Chloro-2-methyldienelactone + H2O <=> 3-Chloro-2-methylmaleylacetate (R09220, EC 3.1.1.45). Catalysed by carboxymethylenebutenolidase: AVL59_11780, AVL59_26855.
2-Chloro-5-methyl-cis-dienelactone <=> 2-Chloro-5-methylmaleylacetate. 2-Chloro-5-methyl-cis-dienelactone + H2O <=> 2-Chloro-5-methylmaleylacetate (R09222, EC 3.1.1.45). Catalysed by carboxymethylenebutenolidase: AVL59_11780, AVL59_26855.
2-Chloro-5-methylmaleylacetate <=> 5-Methylmaleylacetate. 2-Chloro-5-methylmaleylacetate + NADH + H+ <=> 5-Methylmaleylacetate + NAD+ + Hydrochloric acid (R09223, EC 1.3.1.32). Catalysed by maleylacetate reductase: AVL59_28980.
5-Methylmaleylacetate <=> 2-Methyl-3-oxoadipate. 5-Methylmaleylacetate + NADH + H+ <=> 2-Methyl-3-oxoadipate + NAD+ (R09224, EC 1.3.1.32). Catalysed by maleylacetate reductase: AVL59_28980.
1D-chiro-Inositol <=> 1-Keto-D-chiro-inositol. 1D-chiro-Inositol + NAD+ <=> 1-Keto-D-chiro-inositol + NADH + H+ (R09951, EC 1.1.1.369). Catalysed by myo-inositol 2-dehydrogenase / D-chiro-inositol 1-dehydrogenase: AVL59_13185, AVL59_15585, AVL59_27705.
Methanesulfonic acid <=> Sulfite. Methanesulfonic acid + Reduced FMN + Oxygen <=> FMN + Sulfite + H2O + Formaldehyde (R10206, EC 1.14.14.34, 1.14.14.5). Catalysed by FMN reductase: AVL59_03315, AVL59_15890, AVL59_29680; alkanesulfonate monooxygenase: AVL59_27575.
2-Aminoethylphosphonate <=> Phosphonoacetaldehyde. 2-Aminoethylphosphonate + Oxygen + H2O <=> Phosphonoacetaldehyde + Ammonia + Hydrogen peroxide (R13389, EC 1.5.3.27). Catalysed by 2-(methylaminoethyl)phosphonate oxidase: AVL59_41940.
3,24-Dioxocholest-4-en-26-oyl-CoA <=> 3-Oxochol-4-en-24-oyl-CoA. 3,24-Dioxocholest-4-en-26-oyl-CoA + CoA <=> 3-Oxochol-4-en-24-oyl-CoA + Propanoyl-CoA (R13467, EC 2.3.1.16). Catalysed by acetyl-CoA acyltransferase: AVL59_37065, AVL59_38780, AVL59_11680, AVL59_32990, AVL59_38610.
3,22-Dioxochol-4-en-24-oyl-CoA <=> 3-Oxopregnene-20-carboxyl-CoA. 3,22-Dioxochol-4-en-24-oyl-CoA + CoA <=> 3-Oxopregnene-20-carboxyl-CoA + Acetyl-CoA (R13471, EC 2.3.1.16). Catalysed by acetyl-CoA acyltransferase: AVL59_37065, AVL59_38780, AVL59_11680, AVL59_32990, AVL59_38610.
3-Oxo-4,17-pregnadiene-20-carboxyl-CoA <=> 17-Hydroxy-3-oxo-4-pregnene-20-carboxyl-CoA. 3-Oxo-4,17-pregnadiene-20-carboxyl-CoA + H2O <=> 17-Hydroxy-3-oxo-4-pregnene-20-carboxyl-CoA (R13473, EC 4.2.1.-). Catalysed by 3-oxo-4,17-pregnadiene-20-carboxyl-CoA hydratase alpha subunit: AVL59_46735; 3-oxo-4,17-pregnadiene-20-carboxyl-CoA hydratase beta subunit: AVL59_46725.
17-Hydroxy-3-oxo-4-pregnene-20-carboxyl-CoA <=> Androstenedione. 17-Hydroxy-3-oxo-4-pregnene-20-carboxyl-CoA <=> Androstenedione + Propanoyl-CoA (R13474, EC 4.1.3.-). Catalysed by 17-hydroxy-3-oxo-4-pregnene-20-carboxyl-CoA lyase: AVL59_46720.
3-[(3aS,4S,5R,7aS)-5-Hydroxy-7a-methyl-1-oxooctahydro-1H-inden-4-yl]-3-oxopropanoyl-CoA <=> (3aS,4S,5R,7aS)-5-Hydroxy-7a-methyl-1-oxooctahydro-1H-indene-4-carboxyl-CoA + Acetyl-CoA. 3-[(3aS,4S,5R,7aS)-5-Hydroxy-7a-methyl-1-oxooctahydro-1H-inden-4-yl]-3-oxopropanoyl-CoA + CoA <=> (3aS,4S,5R,7aS)-5-Hydroxy-7a-methyl-1-oxooctahydro-1H-indene-4-carboxyl-CoA + Acetyl-CoA (R13479, EC 2.3.1.16). Catalysed by acetyl-CoA acyltransferase: AVL59_37065, AVL59_38780, AVL59_11680, AVL59_32990, AVL59_38610.
9-Carboxy-6-methyl-3,7-dioxononanoyl-CoA <=> 7-Carboxy-4-methyl-5-oxoheptanoyl-CoA. 9-Carboxy-6-methyl-3,7-dioxononanoyl-CoA + CoA <=> 7-Carboxy-4-methyl-5-oxoheptanoyl-CoA + Acetyl-CoA (R13483, EC 2.3.1.16). Catalysed by acetyl-CoA acyltransferase: AVL59_37065, AVL59_38780, AVL59_11680, AVL59_32990, AVL59_38610.

## Modules complete in this genome
Ectoine biosynthesis, aspartate => ectoine (M00033)
Pentose phosphate pathway (Pentose phosphate cycle) (M00004)
Pentose phosphate pathway, oxidative phase, glucose-6P => ribulose-5P (M00006)
Pentose phosphate pathway, non-oxidative phase, fructose-6P => ribose-5P (M00007)
Assimilatory sulfate reduction, sulfate => H2S (M00176)
Dissimilatory nitrate reduction, nitrate => ammonia (M00530)
Phosphate acetyltransferase-acetate kinase pathway, acetyl-CoA => acetate (M00579)

## Related pathways
Glycolysis / Gluconeogenesis; Citrate cycle (TCA cycle); Pentose phosphate pathway; Fructose and mannose metabolism; Ascorbate and aldarate metabolism; Purine metabolism; Glycine, serine and threonine metabolism; Lysine biosynthesis; Lysine degradation; Tyrosine metabolism; Phenylalanine metabolism; Chlorocyclohexane and chlorobenzene degradation; Benzoate degradation; Fluorobenzoate degradation; Phosphonate and phosphinate metabolism; Inositol phosphate metabolism; Pyruvate metabolism; Dioxin degradation; Xylene degradation; Toluene degradation; Chloroalkane and chloroalkene degradation; Naphthalene degradation; Aminobenzoate degradation; Glyoxylate and dicarboxylate metabolism; Nitrotoluene degradation; Styrene degradation; Methane metabolism; Carbon fixation by Calvin cycle; Other carbon fixation pathways; Vitamin B6 metabolism; Nicotinate and nicotinamide metabolism; Limonene degradation; Pinene, camphor and geraniol degradation; Nitrogen metabolism; Sulfur metabolism; Caprolactam degradation; Steroid degradation
